Purine metabolism in Staphylococcus arlettae CVD059
Subsystem of EMBL GEMs Staphylococcus arlettae CVD059, a genome-scale metabolic model of Staphylococcus arlettae CVD059. It holds 4 reactions and 4 genes.
The model file names no subsystems; reactions are grouped by the subsystem or pathway that their identifiers have in BiGG, VMH, KEGG or MetaCyc, so a group may be only a fragment of its pathway.

1. Allantoin transport in via proton symport (ALLTNt2r)
   Allantoin [extracellular space] + H+ [extracellular space] <-> Allantoin [cytosol] + H+ [cytosol]
   Genes: WP_002510712.1

2. Deoxyadenosine kinase (DADNK), EC 2.7.1.76
   ATP + Deoxyadenosine -> ADP + DAMP + H+  (cytosol)
   Genes: MUA37_RS11220 [WP_002509523_1]

3. Deoxyguanosine kinase (DGNSK), EC 2.7.1.113, 2.7.1.145, 2.7.1.74
   ATP + Deoxyguanosine -> ADP + DGMP + H+  (cytosol)
   Genes: MUA37_RS11215 [WP_002509524_1]

4. Nucleoside diphosphate kinase  ATPIDP (NDPK9), EC 2.7.4.6
   ATP + IDP -> ADP + ITP  (cytosol)
   Genes: ndk [WP_002511182_1]